clustergrams (jdtibochab/sensitivityAnalysis): Glycoprotein Metabolism
Organism: Saccharomyces cerevisiae S288C
7 reactions and 16 genes.

1. Dolichol kinase, EC 2.7.1.108
   CTP + Dolichol → CDP + H+ + Dolichol phosphate  (cytosol)
   Genes: SEC59

2. Dolichyl phosphate D mannosyltransferase
   GDP-D-mannose [cytosol] + Dolichol phosphate [cytosol] → GDP [cytosol] + Dolichyl phosphate D mannose [endoplasmic reticulum]
   Genes: DPM1

3. Dolichyl phosphate mannose  protein mannosyltransferase  endoplasmic reticular
   Dolichyl phosphate D mannose → H+ + Dolichol phosphate + Mannan  (endoplasmic reticulum)
   Genes: (PMT1 and PMT2) or PMT3 or PMT4 or PMT5 or PMT6

4. Glycolipid 1 3 alpha D mannosyltransferase  Golgi apparatus, EC 2.4.1.132
   GDP-D-mannose + Beta D Mannosyldiacetylchitobiosyldiphosphodolichol → GDP + H+ + Alpha D mannosyl beta D mannosyl diacylchitobiosyldiphosphodolichol  (Golgi apparatus)

5. Glycolipid 1 6 alpha D mannosyltransferase  Golgi apparatus
   GDP-D-mannose + Alpha D mannosyl beta D mannosyl diacylchitobiosyldiphosphodolichol → GDP + H+ + alpha D mannosyl 2 beta D mannosyl diacetylchitobiosyldiphosphodolichol  (Golgi apparatus)

6. Glycolipid 1 2 alpha D mannosyltransferase  Golgi apparatus, EC 2.4.1.131
   GDP-D-mannose + alpha D mannosyl 2 beta D mannosyl diacetylchitobiosyldiphosphodolichol → GDP + H+ + alpha D mannosyl 3 beta D mannosyl diacetylchitodiphosphodolichol  (Golgi apparatus)
   Genes: KRE2 or KTR1 or KTR2 or KTR3 or KTR4 or KTR5 or KTR6 or YUR1

7. Glycolipid 1 2 alpha D mannosyltransferase  Golgi apparatus, EC 2.4.1.131
   GDP-D-mannose + alpha D mannosyl 3 beta D mannosyl diacetylchitodiphosphodolichol → GDP + H+ + alpha D Mannosyl 4 beta D mannosyl diacetylchitobiosyldiphosphodolichol  (Golgi apparatus)
   Genes: KRE2 or KTR1 or KTR2 or KTR3 or KTR4 or KTR5 or KTR6 or YUR1